Fatty Acid Degradation in Ligilactobacillus salivarius UCC118
Subsystem of Lactobacillus salivarius UCC118 (Tjmoutinho/Lactobacillus), a genome-scale metabolic model of Ligilactobacillus salivarius UCC118. It holds 3 reactions and 4 genes.
The model file names no subsystems; reactions are grouped by the subsystem or pathway that their identifiers have in BiGG, VMH, KEGG or MetaCyc, so a group may be only a fragment of its pathway.

1. (S)-3-Hydroxybutanoyl-CoA:NAD+ oxidoreductase (rxn01451_c), EC 1.1.1.211, 1.1.1.35
   NAD + (S)-3-Hydroxybutyryl-CoA <=> NADH + H+ + Acetoacetyl-CoA  (cytosol)
   Genes: 362948_._14_._peg_._212 or 362948_._14_._peg_._212

2. primary_alcohol:NAD+ oxidoreductase (rxn05871_c), EC 1.1.1.1, 1.1.1.71
   NAD + 1-Alcohol <=> NADH + H+ + RCHO  (cytosol)
   Genes: 362948_._14_._peg_._1483 or 362948_._14_._peg_._1853 or 362948_._14_._peg_._2027

3. Acetyl-CoA:acetyl-CoA C-acetyltransferase (rxn00178_c), EC 2.3.1.9
   2 Acetyl-CoA => CoA + Acetoacetyl-CoA  (cytosol)

Genes: 362948_._14_._peg_._212, 362948_._14_._peg_._1483, 362948_._14_._peg_._1853, 362948_._14_._peg_._2027